Pathway: Integrated stress response (ISR) signaling pathway - Novosphingobium sp. THN1
KEGG pathway not04156
Organism: Novosphingobium sp. THN1 (Prokaryotes > Bacteria > Alphaproteobacteria > Novosphingobium)
Projected from a reference pathway through KEGG orthologs, so not all of it need apply to this organism.
Only part of this genome's gene assignments is listed here.
Class: Cellular Processes > Cell growth and death

[Genes]
* groL (C7W88_05970): chaperonin GroEL [K04077; EC 5.6.1.7]
